Pathway: Metabolic pathways - Conger conger (European conger) (part 12 of 12)
KEGG pathway ccog01100
Organism: Conger conger (European conger) (Eukaryotes > Animals > Fishes > other Teleostei)
The steps and any description are KEGG's general ones. This genome's genes are matched to them by orthology.

Further reactions
- L-Selenocystathionine <=> Selenohomocysteine. L-Selenocystathionine + H2O <=> Selenohomocysteine + Ammonia + Pyruvate (R04941, EC 4.4.1.13). Catalysed by kynurenine---oxoglutarate transaminase / cysteine-S-conjugate beta-lyase / glutamine---phenylpyruvate transaminase: 133105615, 133125462, 133126515, kyat1.
- Selenohomocysteine <=> L-Selenomethionine. Selenohomocysteine + 5-Methyltetrahydropteroyltri-L-glutamate <=> L-Selenomethionine + Tetrahydropteroyltri-L-glutamate (R09365, EC 2.1.1.13). Catalysed by 5-methyltetrahydrofolate--homocysteine methyltransferase: mtr.
- L-Selenomethionine <=> Methaneselenol. L-Selenomethionine + H2O <=> Methaneselenol + Ammonia + 2-Oxobutanoate (R04770, EC 4.4.1.1). Catalysed by cystathionine gamma-lyase: 133127446.
- L-Selenomethionine <=> Selenomethionyl-tRNA(Met). ATP + L-Selenomethionine + tRNA(Met) <=> AMP + Diphosphate + Selenomethionyl-tRNA(Met) (R04773, EC 6.1.1.10). Catalysed by methionyl-tRNA synthetase: mars1 (133109376), mars2 (133133710).
- D-Urobilinogen <=> Bilirubin beta-diglucuronide. Bilirubin beta-diglucuronide + 2 H2O + 3 Reduced acceptor <=> D-Urobilinogen + 2 D-Glucuronate + 3 Acceptor (R04979, EC 3.2.1.31). Catalysed by beta-glucuronidase: gusb.
- GA1 <=> GA2. GA1 + H2O <=> GA2 + D-Galactose (R05112, EC 3.2.1.23). Catalysed by beta-galactosidase: glb1.
- GA2 <=> Lactosylceramide. GA2 + H2O <=> Lactosylceramide + N-Acetyl-D-galactosamine (R03492, EC 3.2.1.52). Catalysed by hexosaminidase: hexb, hexa, 133131024.
- trans-3-Chloroacrylic acid <=> trans-3-Chloroallyl aldehyde. trans-3-Chloroallyl aldehyde + H2O <=> trans-3-Chloroacrylic acid + 2 H+ (R05237, EC 1.2.1.3). Catalysed by aldehyde dehydrogenase (NAD+): 133107597, 133108646, aldh16a1, 133132594, 133132595, 133140119.
- trans-3-Chloroallyl aldehyde <=> trans-3-Chloro-2-propene-1-ol. trans-3-Chloro-2-propene-1-ol + NAD+ <=> trans-3-Chloroallyl aldehyde + NADH + H+ (R05233, EC 1.1.1.1). Catalysed by S-(hydroxymethyl)glutathione dehydrogenase / alcohol dehydrogenase: 133130022, 133130023, 133130050, 133130312, 133130353, 133130377, 133130821, 133131280.
- cis-3-Chloroacrylic acid <=> cis-3-Chloroallyl aldehyde. cis-3-Chloroallyl aldehyde + H2O <=> cis-3-Chloroacrylic acid + 2 H+ (R05238, EC 1.2.1.3). Catalysed by aldehyde dehydrogenase (NAD+): 133107597, 133108646, aldh16a1, 133132594, 133132595, 133140119.
- cis-3-Chloroallyl aldehyde <=> cis-3-Chloro-2-propene-1-ol. cis-3-Chloro-2-propene-1-ol + NAD+ <=> cis-3-Chloroallyl aldehyde + NADH + H+ (R05234, EC 1.1.1.1). Catalysed by S-(hydroxymethyl)glutathione dehydrogenase / alcohol dehydrogenase: 133130022, 133130023, 133130050, 133130312, 133130353, 133130377, 133130821, 133131280.
- Chloroacetic acid <=> Chloroacetaldehyde. Chloroacetaldehyde + NAD+ + H2O <=> Chloroacetic acid + NADH + H+ (R05286, EC 1.2.1.3). Catalysed by aldehyde dehydrogenase (NAD+): 133107597, 133108646, aldh16a1, 133132594, 133132595, 133140119.
- cis-2-Chloro-4-carboxymethylenebut-2-en-1,4-olide <=> 2-Chloromaleylacetate. cis-2-Chloro-4-carboxymethylenebut-2-en-1,4-olide + H2O <=> 2-Chloromaleylacetate (R05511, EC 3.1.1.45). Catalysed by carboxymethylenebutenolidase: 133127761.
- Reduced riboflavin <=> Riboflavin. Reduced riboflavin + NADP+ <=> Riboflavin + NADPH + H+ (R05707, EC 1.5.1.30). Catalysed by biliverdin reductase / flavin reductase: blvrb.
- 1-Phosphatidyl-1D-myo-inositol 3,5-bisphosphate <=> 1-Phosphatidyl-1D-myo-inositol 3-phosphate. ATP + 1-Phosphatidyl-1D-myo-inositol 3-phosphate <=> ADP + 1-Phosphatidyl-1D-myo-inositol 3,5-bisphosphate (R05802, EC 2.7.1.150). Catalysed by 1-phosphatidylinositol-3-phosphate 5-kinase: pikfyve (133124991).
- Sialyl-Tn antigen <=> Tn antigen. CMP-N-acetylneuraminate + Tn antigen <=> CMP + Sialyl-Tn antigen (R05911, EC 2.4.3.3). Catalysed by alpha-N-acetylgalactosaminide alpha-2,6-sialyltransferase (sialyltransferase 7A): 133120792.
- GT1aalpha <=> GD1a. CMP-N-acetylneuraminate + GD1a <=> CMP + GT1aalpha (R05945). Catalysed by N-acetylgalactosaminide alpha-2,6-sialyltransferase (sialyltransferase 7F): st6galnac6 (133105616).
- GQ1balpha <=> GT1b. CMP-N-acetylneuraminate + GT1b <=> CMP + GQ1balpha (R05951). Catalysed by N-acetylgalactosaminide alpha-2,6-sialyltransferase (sialyltransferase 7F): st6galnac6.
- GD1a <=> GM1b. CMP-N-acetylneuraminate + GM1b <=> CMP + GD1a (R05959, EC 2.4.3.7). Catalysed by N-acetylgalactosaminide alpha-2,6-sialyltransferase (sialyltransferase 7C): st6galnac3; N-acetylgalactosaminide alpha-2,6-sialyltransferase (sialyltransferase 7D): st6galnac4; N-acetylgalactosaminide alpha-2,6-sialyltransferase (sialyltransferase 7E): st6galnac5a (133129183); N-acetylgalactosaminide alpha-2,6-sialyltransferase (sialyltransferase 7F): st6galnac6.
- L-Allothreonine <=> Glycine. L-Allothreonine <=> Glycine + Acetaldehyde (R06171, EC 4.1.2.48). Catalysed by threonine aldolase: tha1.
- 11H-14,15-EETA <=> 15(S)-HPETE. 15(S)-HPETE <=> 11H-14,15-EETA (R07043, EC 1.14.14.1). Catalysed by cytochrome P450 family 2 subfamily J: 133126360.
- 15(S)-HPETE <=> (15S)-15-Hydroxy-5,8,11-cis-13-trans-eicosatetraenoate. 2 Glutathione + 15(S)-HPETE <=> Glutathione disulfide + (15S)-15-Hydroxy-5,8,11-cis-13-trans-eicosatetraenoate + H2O (R07035, EC 1.11.1.12). Catalysed by phospholipid-hydroperoxide glutathione peroxidase: 133126770, 133129392.
- 15(S)-HPETE <=> 15H-11,12-EETA (R07042, EC 1.14.14.1). Catalysed by cytochrome P450 family 2 subfamily J: 133126360.
- 15H-11,12-EETA <=> 11,12,15-THETA. 15H-11,12-EETA + H2O <=> 11,12,15-THETA (R07044, EC 1.14.14.1). Catalysed by cytochrome P450 family 2 subfamily J: 133126360.
- 11H-14,15-EETA <=> 11,14,15-THETA. 11H-14,15-EETA + H2O <=> 11,14,15-THETA (R07045, EC 1.14.14.1). Catalysed by cytochrome P450 family 2 subfamily J: 133126360.
- 19(S)-HETE <=> Arachidonate. Arachidonate + [Reduced NADPH---hemoprotein reductase] + Oxygen <=> 19(S)-HETE + [Oxidized NADPH---hemoprotein reductase] + H2O (R07046, EC 1.14.14.1). Catalysed by cytochrome P450 family 2 subfamily J: 133126360.
- 9(10)-EpOME <=> Linoleate. Linoleate + Oxygen + NADPH + H+ <=> 9(10)-EpOME + NADP+ + H2O (R07055, EC 1.14.14.1). Catalysed by cytochrome P450 family 2 subfamily J: 133126360.
- 12(13)-EpOME <=> Linoleate. Linoleate + Oxygen + NADPH + H+ <=> 12(13)-EpOME + NADP+ + H2O (R07056, EC 1.14.14.1). Catalysed by cytochrome P450 family 2 subfamily J: 133126360.
- 1-(1-Alkenyl)-sn-glycero-3-phosphoethanolamine <=> O-1-Alk-1-enyl-2-acyl-sn-glycero-3-phosphoethanolamine. O-1-Alk-1-enyl-2-acyl-sn-glycero-3-phosphoethanolamine + H2O <=> 1-(1-Alkenyl)-sn-glycero-3-phosphoethanolamine + Carboxylate (R07379, EC 3.1.1.4). Catalysed by secretory phospholipase A2: proca1, 133111294, pla2g10, pla2g12b, 133122517, pla2g12a, 133139943, 133139999, 133140836, 133141544; phospholipase B1, membrane-associated: plb1, 133139547; cytosolic phospholipase A2: pla2g4aa, 133134380, 133137636; calcium-independent phospholipase A2: pla2g6.
- 1-(1-Alkenyl)-sn-glycero-3-phosphoethanolamine <=> 1-(1-Alkenyl)-sn-glycerol. 1-(1-Alkenyl)-sn-glycero-3-phosphoethanolamine + H2O <=> 1-(1-Alkenyl)-sn-glycerol + Ethanolamine phosphate (R07380, EC 3.1.4.-). Catalysed by ectonucleotide pyrophosphatase/phosphodiesterase family member 6: enpp6 (133135774).
- 1-(1-Alkenyl)-sn-glycero-3-phosphoethanolamine <=> 1-(1-Alkenyl)-sn-glycero-3-phosphate. 1-(1-Alkenyl)-sn-glycero-3-phosphoethanolamine + H2O <=> 1-(1-Alkenyl)-sn-glycero-3-phosphate + Ethanolamine (R07388, EC 3.1.4.39). Catalysed by ectonucleotide pyrophosphatase/phosphodiesterase family member 2: 133124078; lysophospholipase D: gdpd1 (133108687), 133115419, gdpd3b (133116627), 133120288.
- 4-Fluoromuconolactone <=> 2-Maleylacetate. 4-Fluoromuconolactone + H2O <=> 2-Maleylacetate + Hydrofluoric acid (R08121, EC 3.1.1.45). Catalysed by carboxymethylenebutenolidase: 133127761.
- 9-cis-Retinol <=> 9-cis-Retinal. 9-cis-Retinol + NAD+ <=> 9-cis-Retinal + NADH + H+ (R08382, EC 1.1.1.315). Catalysed by 11-cis-retinol dehydrogenase / 3alpha-hydroxysteroid dehydrogenase: rdh5.
- 9-cis-Retinal <=> 9-cis-Retinoic acid. 9-cis-Retinal + Oxygen + H2O <=> 9-cis-Retinoic acid + Hydrogen peroxide (R08384, EC 1.2.3.1). Catalysed by aldehyde oxidase: aox6, aox5.
- 9-cis-Retinal <=> 9-cis-Retinoic acid. 9-cis-Retinal + NAD+ + H2O <=> 9-cis-Retinoic acid + NADH + H+ (R08385, EC 1.2.1.36). Catalysed by retinal dehydrogenase: 133111205, aldh1a2, aldh1a3, 133140233.
- 9-cis-Retinol <=> 9-cis-Retinal. 9-cis-Retinol + NADP+ <=> 9-cis-Retinal + NADPH + H+ (R08383, EC 1.1.1.-). Catalysed by dehydrogenase/reductase SDR family member 4: dhrs4; retinol dehydrogenase 12: 133111106, 133111665, rdh12, crdhl, 133127670, si:dkey-73n8.3, 133136442, crdh.
- N-Acetyl-D-galactosamine <=> N-Acetyl-alpha-D-galactosamine 1-phosphate. N-Acetyl-D-galactosamine + ATP <=> N-Acetyl-alpha-D-galactosamine 1-phosphate + ADP (R08967, EC 2.7.1.157). Catalysed by N-acetylgalactosamine kinase: galk2 (133130549).
- Links Long-chain acyl-CoA and CoA. Long-chain acyl-CoA + H2O <=> Long-chain fatty acid + CoA (R09450, EC 3.1.2.2). Catalysed by acyl-coenzyme A thioesterase 1/2/4: acot20, 133129410; acyl-coenzyme A thioesterase THEM4: them4 (133109145); acyl-coenzyme A thioesterase 7: acot7; acyl-coenzyme A thioesterase MBLAC2: mblac2 (133140670).
- Prostaglandin F2alpha <=> Prostaglandin H2. Thioredoxin + Prostaglandin H2 <=> Thioredoxin disulfide + Prostaglandin F2alpha (R09506, EC 1.11.1.20). Catalysed by prostamide/prostaglandin F2alpha synthase: prxl2b (133110214).
- FADH2 <=> FAD. FAD + NADPH + H+ <=> FADH2 + NADP+ (R09520, EC 1.5.1.30). Catalysed by biliverdin reductase / flavin reductase: blvrb.
- Phosphatidylinositol-3,4,5-trisphosphate <=> 1-Phosphatidyl-1D-myo-inositol 3,4-bisphosphate. Phosphatidylinositol-3,4,5-trisphosphate + H2O <=> 1-Phosphatidyl-1D-myo-inositol 3,4-bisphosphate + Orthophosphate (R09827, EC 3.1.3.36, 3.1.3.86). Catalysed by inositol polyphosphate 5-phosphatase INPP5B/F: inpp5b, ocrl, 133132400; phosphatidylinositol-3,4,5-trisphosphate 5-phosphatase 1: inpp5d (133126270); phosphatidylinositol-3,4,5-trisphosphate 5-phosphatase 2: inppl1a (133107608), inppl1b (133123725); inositol polyphosphate 5-phosphatase INPP5E: inpp5e; synaptojanin: 133108183, synj1.
- Leukotriene C4 <=> Leukotriene D4. Leukotriene C4 + H2O <=> Leukotriene D4 + L-Glutamate (R09875, EC 3.4.19.14). Catalysed by gamma-glutamyltranspeptidase / glutathione hydrolase / leukotriene-C4 hydrolase: 133140614, ggt5b, 133142540.
- 2,3-Epoxymenaquinone <=> Menaquinol. 2,3-Epoxymenaquinone + Gla protein + H2O <=> Menaquinol + Gla protein precursor + CO2 + Oxygen (R09991, EC 4.1.1.90). Catalysed by vitamin K-dependent gamma-carboxylase: ggcx.
- 2,3-Epoxymenaquinone <=> Menaquinone. 2,3-Epoxymenaquinone + Dithiothreitol <=> Menaquinone + Oxidized dithiothreitol + H2O (R09992, EC 1.17.4.4). Catalysed by vitamin-K-epoxide reductase (warfarin-sensitive): 133107955, vkorc1, vkorc1l1.
- Linamarin <=> Acetone cyanohydrin. Linamarin + H2O <=> Acetone cyanohydrin + beta-D-Glucose (R10040, EC 3.2.1.21). Catalysed by beta-glucosidase: gba3.
- N-Acetylaspartylglutamate <=> N-Acetyl-L-aspartate. ATP + N-Acetyl-L-aspartate + L-Glutamate <=> ADP + Orthophosphate + N-Acetylaspartylglutamate (R10678, EC 6.3.2.41). Catalysed by beta-citrylglutamate/N-acetylaspartylglutamate synthase: rimkla.
- Very-long-chain (3R)-3-hydroxyacyl-CoA <=> Very-long-chain 3-oxoacyl-CoA. Very-long-chain (3R)-3-hydroxyacyl-CoA + NADP+ <=> Very-long-chain 3-oxoacyl-CoA + NADPH + H+ (R10826, EC 1.1.1.330). Catalysed by 17beta-estradiol 17-dehydrogenase / very-long-chain 3-oxoacyl-CoA reductase: hsd17b12a, 133132357, 133132370.
- Very-long-chain (3R)-3-hydroxyacyl-CoA <=> Very-long-chain trans-2,3-dehydroacyl-CoA. Very-long-chain (3R)-3-hydroxyacyl-CoA <=> Very-long-chain trans-2,3-dehydroacyl-CoA + H2O (R10827, EC 4.2.1.134). Catalysed by very-long-chain (3R)-3-hydroxyacyl-CoA dehydratase: hacd3 (133111661), 133116536, hacd2 (133124941), hacd1 (133127510), hacd4 (133135336).
- 1-Phosphatidyl-1D-myo-inositol 3,5-bisphosphate <=> 1-Phosphatidyl-1D-myo-inositol 5-phosphate. 1-Phosphatidyl-1D-myo-inositol 3,5-bisphosphate + H2O <=> 1-Phosphatidyl-1D-myo-inositol 5-phosphate + Orthophosphate (R10928, EC 3.1.3.95). Catalysed by myotubularin: mtm1, 133132235; myotubularin-related protein 1/2: 133107821, mtmr1a (133123361), mtmr2 (133133708); myotubularin-related protein 3/4: 133107571, mtmr4 (133133662), mtmr3 (133140038), 133142157; myotubularin-related protein 6/7/8: mtmr6 (133126430), 133130634, mtmr8 (133133700), mtmr7a (133134991); myotubularin-related protein 14: mtmr14 (133109832).
- 1-Phosphatidyl-1D-myo-inositol 5-phosphate <=> 1-Phosphatidyl-D-myo-inositol 4,5-bisphosphate. ATP + 1-Phosphatidyl-1D-myo-inositol 5-phosphate <=> ADP + 1-Phosphatidyl-D-myo-inositol 4,5-bisphosphate (R05803, EC 2.7.1.149). Catalysed by 1-phosphatidylinositol-5-phosphate 4-kinase: 133109998, pip4k2aa (133127509), pip4k2ab (133136579), 133138390.
- (S)-2-Aminobutanoate <=> 2-Oxobutanoate. (S)-2-Aminobutanoate + 2-Oxoglutarate <=> 2-Oxobutanoate + L-Glutamate (R10991, EC 2.6.1.42). Catalysed by branched-chain amino acid aminotransferase: 133114842, bcat2, bcat1.
- (S)-2-Aminobutanoate <=> 2-Oxobutanoate. L-Alanine + 2-Oxobutanoate <=> Pyruvate + (S)-2-Aminobutanoate (R10992, EC 2.6.1.44). Catalysed by alanine-glyoxylate transaminase / (R)-3-amino-2-methylpropionate-pyruvate transaminase: agxt2.
- (S)-2-Aminobutanoate <=> gamma-L-Glutamyl-L-2-aminobutyrate. ATP + L-Glutamate + (S)-2-Aminobutanoate <=> ADP + Orthophosphate + gamma-L-Glutamyl-L-2-aminobutyrate (R10993, EC 6.3.2.2). Catalysed by glutamate---cysteine ligase catalytic subunit: gclc; glutamate---cysteine ligase regulatory subunit: gclm.
- gamma-L-Glutamyl-L-2-aminobutyrate <=> Ophthalmate. ATP + gamma-L-Glutamyl-L-2-aminobutyrate + Glycine <=> ADP + Orthophosphate + Ophthalmate (R10994, EC 6.3.2.3). Catalysed by glutathione synthase: 133138944, 133139434.
- 1-Phosphatidyl-1D-myo-inositol 3,5-bisphosphate <=> 1-Phosphatidyl-1D-myo-inositol 3-phosphate. 1-Phosphatidyl-1D-myo-inositol 3,5-bisphosphate + H2O <=> 1-Phosphatidyl-1D-myo-inositol 3-phosphate + Orthophosphate (R12124, EC 3.1.3.-). Catalysed by phosphatidylinositol 3,5-bisphosphate 5-phosphatase: fig4a (133128222).
- Polyprenol <=> Dolichol. Dolichol + NADP+ <=> Polyprenol + NADPH + H+ (R12299, EC 1.3.1.94). Catalysed by 3-oxo-5-alpha-steroid 4-dehydrogenase 3 / polyprenol reductase: srd5a3.
- Dolichol <=> Dolichyl phosphate. CTP + Dolichol <=> CDP + Dolichyl phosphate (R01018, EC 2.7.1.108). Catalysed by dolichol kinase: dolk (133105594).
- Dolichol <=> Dolichal. Dolichol + NADP+ <=> Dolichal + NADPH + H+ (R13403, EC 1.1.1.441). Catalysed by polyprenol dehydrogenase [NAD(P)H]: dhrsx (133116533).
- Dolichal <=> ditrans,polycis-Polyprenal. Dolichal + NADP+ <=> ditrans,polycis-Polyprenal + NADPH + H+ (R13444, EC 1.3.1.94). Catalysed by 3-oxo-5-alpha-steroid 4-dehydrogenase 3 / polyprenol reductase: srd5a3.
- C22972 <=> C22966 + Hexadecanoic acid. C22972 + H2O <=> C22966 + Hexadecanoic acid (R12687, EC 3.-.-.-). Catalysed by GPI inositol-deacylase: pgap1.
- C22966 <=> C22967. C22966 + H2O <=> C22967 + Unsaturated fatty acid (R13395, EC 3.1.1.-). Catalysed by post-GPI attachment to proteins factor 3: pgap3.
- Daidzin <=> Daidzein. Daidzin + H2O <=> Daidzein + beta-D-Glucose (R13051, EC 3.2.1.21). Catalysed by beta-glucosidase: gba3.
- (GlcN)1 (Man)3 (EtN)2 (P)2 (protein)1 (Ino-P)1 <=> (GalNAc)1 (GlcN)1 (Man)3 (EtN)2 (P)2 (protein)1 (Ino-P)1. UDP-N-acetyl-D-galactosamine + G13046 <=> UDP + G13350 (R13390). Catalysed by post-GPI attachment to proteins factor 4: pgap4 (133122543).
- (GalNAc)1 (GlcN)1 (Man)3 (EtN)2 (P)2 (protein)1 (Ino-P)1 <=> (Gal)1 (GalNAc)1 (GlcN)1 (Man)3 (EtN)2 (P)2 (protein)1 (Ino-P)1. UDP-D-galactose + G13350 <=> UDP + G13351 (R13391, EC 2.4.1.62). Catalysed by ganglioside galactosyltransferase: b3galt4.
- Polyprenol <=> ditrans,polycis-Polyprenal. Polyprenol + NAD+ <=> ditrans,polycis-Polyprenal + NADH + H+ (R13402, EC 1.1.1.441). Catalysed by polyprenol dehydrogenase [NAD(P)H]: dhrsx.
- Acyl-[acyl-carrier protein] + Malonyl-[acyl-carrier protein] <=> 3-Oxoacyl-[acyl-carrier protein] + CO2 + Acyl-carrier protein (R02768, EC 2.3.1.179). Catalysed by 3-oxoacyl-[acyl-carrier-protein] synthase II: oxsm.

Other genes on the map
- uqcrfs1 (133130797): ubiquinol-cytochrome c reductase iron-sulfur subunit [K00411; EC 7.1.1.8]
- cyc1 (133110622): ubiquinol-cytochrome c reductase cytochrome c1 subunit [K00413]
- uqcrh (133127168): cytochrome b-c1 complex subunit 6, mitochondrial isoform X1 [K00416]
- uqcrb (133137985): cytochrome b-c1 complex subunit 7 isoform X1 [K00417]
- uqcrq (133124176): ubiquinol-cytochrome c reductase subunit 8 [K00418]
- uqcr10 (133140940): ubiquinol-cytochrome c reductase subunit 9 [K00419]
- uqcr11 (133128024): ubiquinol-cytochrome c reductase subunit 10 [K00420]
- 133108403: galactosylgalactosylxylosylprotein 3-beta-glucuronosyltransferase 1 [K00735; EC 2.4.1.135]
- b3gat1b (133132139): galactosylgalactosylxylosylprotein 3-beta-glucuronosyltransferase 1 [K00735; EC 2.4.1.135]
- 133127017: H+/K+-exchanging ATPase subunit alpha [K01542; EC 7.2.2.19]
- 133123688: H+/K+-exchanging ATPase subunit beta [K01543; EC 7.2.2.19]
- 133111817: heparosan-N-sulfate-glucuronate 5-epimerase [K01793; EC 5.1.3.17]
- atp5pb (133138296): F-type H+-transporting ATPase subunit b [K02127]
- atp5mc1 (133115001): F-type H+-transporting ATPase subunit c [K02128]
- 133116545: F-type H+-transporting ATPase subunit c [K02128]
- atp5mc3a (133124782): F-type H+-transporting ATPase subunit c [K02128]
- 133114891: F-type H+-transporting ATPase subunit f [K02130]
- atp5mf (133121669): F-type H+-transporting ATPase subunit f [K02130]
- atp5pf (133116463): F-type H+-transporting ATPase subunit 6 [K02131]
- atp5f1b (133123961): F-type H+-transporting ATPase subunit beta [K02133; EC 7.1.2.2]
- atp5f1d (133127059): F-type H+-transporting ATPase subunit delta [K02134]
- 133128043: F-type H+-transporting ATPase subunit delta [K02134]
- atp5f1e (133109760): F-type H+-transporting ATPase subunit epsilon [K02135]
- atp5f1c (133134634): F-type H+-transporting ATPase subunit gamma [K02136]
- 133140483: F-type H+-transporting ATPase subunit gamma [K02136]
- 133116964: F-type H+-transporting ATPase subunit O [K02137]
- atp5po (133124597): F-type H+-transporting ATPase subunit O [K02137]
- atp5pd (133121494): F-type H+-transporting ATPase subunit d [K02138]
- atp5mg (133133132): F-type H+-transporting ATPase subunit g [K02140]
- 133136587: V-type proton ATPase subunit H-like isoform X1 [K02144]
- 133133155: V-type H+-transporting ATPase subunit A [K02145; EC 7.1.2.2]
- 133130656: V-type proton ATPase subunit d 1-like [K02146]
- atp6v1b2a (133118479): V-type H+-transporting ATPase subunit B [K02147]
- 133140873: V-type H+-transporting ATPase subunit B [K02147]
- 133141851: V-type H+-transporting ATPase subunit B [K02147]
- atp6v1c2 (133108030): V-type H+-transporting ATPase subunit C [K02148]
- 133129578: V-type H+-transporting ATPase subunit C [K02148]
- atp6v1c1b (133137017): V-type H+-transporting ATPase subunit C [K02148]
- atp6v1d (133129235): V-type H+-transporting ATPase subunit D [K02149]
- 133135211: V-type H+-transporting ATPase subunit E [K02150]
- atp6v1f (133135370): V-type H+-transporting ATPase subunit F [K02151]
- 133136164: V-type H+-transporting ATPase subunit G [K02152]
- 133140445: V-type H+-transporting ATPase subunit G [K02152]
- atp6v1g1 (133142310): V-type H+-transporting ATPase subunit G [K02152]
- atp6v0e2 (133122033): V-type H+-transporting ATPase subunit e [K02153]
- atp6v0e1 (133124386): V-type H+-transporting ATPase subunit e [K02153]
- 133115180: V-type H+-transporting ATPase subunit a [K02154]
- 133116699: V-type H+-transporting ATPase subunit a [K02154]
- si:ch73-173p19.2 (133126612): V-type H+-transporting ATPase subunit a [K02154]
- 133135724: V-type H+-transporting ATPase subunit a [K02154]
- atp6v0a2b (133140110): V-type H+-transporting ATPase subunit a [K02154]
- 133141495: V-type H+-transporting ATPase subunit a [K02154]
- 133115358: V-type H+-transporting ATPase 16kDa proteolipid subunit [K02155]
- atp6v0cb (133122076): V-type H+-transporting ATPase 16kDa proteolipid subunit [K02155]
- cox11 (133122466): cytochrome c oxidase assembly protein subunit 11 [K02258]
- 133116774: cytochrome c oxidase copper chaperone [K02260]
- 133121489: cytochrome c oxidase subunit 6B1 [K02267]
- 133110099: cytochrome c oxidase subunit 6c [K02268]
- 133127972: cytochrome c oxidase subunit 7A2, mitochondrial-like [K02270]
- 133133089: cytochrome c oxidase subunit 7b [K02271]
- 133141047: cytochrome c oxidase subunit 7c [K02272]
- 133111656: cytochrome c oxidase subunit 8 [K02273]
- si:dkey-85n7.8 (133127929): cytochrome c oxidase subunit 8 [K02273]
- 133133652: cytochrome c oxidase subunit 8 [K02273]
- fuom (133118486): L-fucose mutarotase [K02431; EC 5.1.3.29]
- ndst1a (133124816): heparan sulfate N-deacetylase/N-sulfotransferase NDST1 [K02576; EC 3.5.1.-, 2.8.2.8]
- 133132698: heparan sulfate N-deacetylase/N-sulfotransferase NDST1 [K02576; EC 3.5.1.-, 2.8.2.8]
- ndst2b (133116770): heparan sulfate N-deacetylase/N-sulfotransferase NDST2 [K02577; EC 3.5.1.-, 2.8.2.8]
- ndst2a (133118163): heparan sulfate N-deacetylase/N-sulfotransferase NDST2 [K02577; EC 3.5.1.-, 2.8.2.8]
- ndst3 (133131128): heparan sulfate N-deacetylase/N-sulfotransferase NDST4 [K02579; EC 3.5.1.-, 2.8.2.8]
- slc33a1 (133107877): MFS transporter, PAT family, solute carrier family 33 (acetyl-CoA transportor), member 1 [K03372; EC 2.3.1.-]
- 133128274: MFS transporter, PAT family, solute carrier family 33 (acetyl-CoA transportor), member 1 [K03372; EC 2.3.1.-]
- atp6v0b (133129413): V-type H+-transporting ATPase 21kDa proteolipid subunit [K03661]
- atp6ap1a (133110093): V-type H+-transporting ATPase S1 subunit [K03662]
- 133139302: V-type H+-transporting ATPase S1 subunit [K03662]
- ndufs4 (133140972): NADH dehydrogenase (ubiquinone) Fe-S protein 4 [K03937]
- ndufs5 (133136891): NADH dehydrogenase (ubiquinone) Fe-S protein 5 [K03938]
- ndufs6 (133137053): NADH dehydrogenase (ubiquinone) Fe-S protein 6 [K03939]
- ndufa2 (133124264): NADH dehydrogenase (ubiquinone) 1 alpha subcomplex subunit 2 [K03946]
- ndufa3 (133136830): NADH dehydrogenase (ubiquinone) 1 alpha subcomplex subunit 3 [K03947]
- 133110565: NADH dehydrogenase (ubiquinone) 1 alpha subcomplex subunit 4 [K03948]
- 133114770: NADH dehydrogenase (ubiquinone) 1 alpha subcomplex subunit 4 [K03948]
- coxfa4a (133122029): NADH dehydrogenase (ubiquinone) 1 alpha subcomplex subunit 4 [K03948]
- ndufa4l2a (133139069): NADH dehydrogenase (ubiquinone) 1 alpha subcomplex subunit 4 [K03948]
- ndufa5 (133119215): NADH dehydrogenase (ubiquinone) 1 alpha subcomplex subunit 5 [K03949]
- ndufa6 (133114838): NADH dehydrogenase (ubiquinone) 1 alpha subcomplex subunit 6 [K03950]
- ndufa7 (133126363): NADH dehydrogenase (ubiquinone) 1 alpha subcomplex subunit 7 [K03951]
- ndufa8 (133105643): NADH dehydrogenase (ubiquinone) 1 alpha subcomplex subunit 8 [K03952]
- ndufa9a (133134977): NADH dehydrogenase (ubiquinone) 1 alpha subcomplex subunit 9 [K03953]
- ndufa10 (133124120): NADH dehydrogenase (ubiquinone) 1 alpha subcomplex subunit 10 [K03954]
- 133122406: acyl carrier protein, mitochondrial-like [K03955]
- ndufa11 (133129479): NADH dehydrogenase (ubiquinone) 1 alpha subcomplex subunit 11 [K03956]
- 133129162: NADH dehydrogenase (ubiquinone) 1 beta subcomplex subunit 1 [K03957]
- ndufb2 (133135303): NADH dehydrogenase (ubiquinone) 1 beta subcomplex subunit 2 [K03958]
- ndufb3 (133124658): NADH dehydrogenase (ubiquinone) 1 beta subcomplex subunit 3 [K03959]
- ndufb4 (133133177): NADH dehydrogenase (ubiquinone) 1 beta subcomplex subunit 4 [K03960]
- ndufb5 (133126429): NADH dehydrogenase (ubiquinone) 1 beta subcomplex subunit 5 [K03961]
- ndufb6 (133131284): NADH dehydrogenase (ubiquinone) 1 beta subcomplex subunit 6 [K03962]
- ndufb7 (133115209): NADH dehydrogenase (ubiquinone) 1 beta subcomplex subunit 7 [K03963]
- ndufb8 (133122122): NADH dehydrogenase (ubiquinone) 1 beta subcomplex subunit 8 [K03964]
- ndufb9 (133136248): NADH dehydrogenase (ubiquinone) 1 beta subcomplex subunit 9 [K03965]
- ndufb10 (133114674): NADH dehydrogenase (ubiquinone) 1 beta subcomplex subunit 10 [K03966]
- ndufc1 (133131419): NADH dehydrogenase (ubiquinone) 1 subunit C1 [K03967]
- ndufc2 (133108038): NADH dehydrogenase (ubiquinone) 1 subunit C2 [K03968]
- gpaa1 (133137164): GPI-anchor transamidase subunit GAA1 [K05289]
- pigk (133129029): GPI-anchor transamidase subunit K [K05290]
- pigs (133132329): GPI-anchor transamidase subunit S [K05291]
- pigt (133138918): GPI-anchor transamidase subunit T [K05292]
- pigu (133109917): GPI-anchor transamidase subunit U [K05293]
- b4galnt3b (133119119): beta-1,4-N-acetylgalactosaminyltransferase 3 [K09656; EC 2.4.1.244]
- 133134872: beta-1,4-N-acetylgalactosaminyltransferase 3 [K09656; EC 2.4.1.244]
- b4galnt4a (133111628): beta-1,4-N-acetylgalactosaminyltransferase 4 [K09657; EC 2.4.1.244]
- 133130568: beta-1,4-N-acetylgalactosaminyltransferase 4 [K09657; EC 2.4.1.244]
- 133127597: carbohydrate 4-sulfotransferase 9 [K09673; EC 2.8.2.-]
- chst10 (133123161): carbohydrate 3-sulfotransferase 10 [K09674; EC 2.8.2.-]
- b3gat2 (133118247): galactosylgalactosylxylosylprotein 3-beta-glucuronosyltransferase 2 [K10157; EC 2.4.1.135]
- 133119173: galactosylgalactosylxylosylprotein 3-beta-glucuronosyltransferase 2 [K10157; EC 2.4.1.135]
- ndufb11 (133138970): NADH dehydrogenase (ubiquinone) 1 beta subcomplex subunit 11 [K11351]
- ndufa12 (133135723): NADH dehydrogenase (ubiquinone) 1 alpha subcomplex subunit 12 [K11352]
- ndufa13 (133128568): NADH dehydrogenase (ubiquinone) 1 alpha subcomplex subunit 13 [K11353]
- pdhx (133111693): dihydrolipoamide dehydrogenase-binding protein of pyruvate dehydrogenase complex [K13997]
- pfkfb4a (133109811): 6-phosphofructo-2-kinase / fructose-2,6-biphosphatase 4 [K19030; EC 2.7.1.105, 3.1.3.46]
- 133138092: 6-phosphofructo-2-kinase / fructose-2,6-biphosphatase 4 [K19030; EC 2.7.1.105, 3.1.3.46]

Modules complete in this genome
- Steroid hormone biosynthesis, cholesterol => pregnenolone => progesterone (M00107)
- C21-Steroid hormone biosynthesis, progesterone => cortisol/cortisone (M00109)
- Serine biosynthesis, glycerate-3P => serine (M00020)
- GABA (gamma-Aminobutyrate) shunt (M00027)
- Thyroid hormone biosynthesis, tyrosine => triiodothyronine/thyroxine (M00043)
- C10-C20 isoprenoid biosynthesis, non-plant eukaryotes (M00367)
- Urea cycle (M00029)
- Methionine degradation (M00035)
- Ubiquinone biosynthesis, eukaryotes, 4-hydroxybenzoate + polyprenyl-PP => ubiquinone (M00128)
- Pyrimidine degradation, uracil => beta-alanine, thymine => 3-aminoisobutanoate (M00046)
- De novo purine biosynthesis, PRPP + glutamine => IMP (M00048)
- Adenine ribonucleotide biosynthesis, IMP => ADP,ATP (M00049)
- Guanine ribonucleotide biosynthesis, IMP => GDP,GTP (M00050)
- Pyrimidine ribonucleotide biosynthesis, UMP => UDP/UTP,CDP/CTP (M00052)
- Inositol phosphate metabolism, PI=> PIP2 => Ins(1,4,5)P3 => Ins(1,3,4,5)P4 (M00130)
- Inositol phosphate metabolism, Ins(1,3,4,5)P4 => Ins(1,3,4)P3 => myo-inositol (M00131)
- Inositol phosphate metabolism, Ins(1,3,4)P3 => phytate (M00132)
- Polyamine biosynthesis, arginine => ornithine => putrescine (M00134)
- Lysine degradation, lysine => saccharopine => acetoacetyl-CoA (M00032)
- Deoxyribonucleotide biosynthesis, ADP/GDP/CDP/UDP => dATP/dGTP/dCTP/dUTP (M00053)
- Methionine salvage pathway (M00034)
- Leucine degradation, leucine => acetoacetate + acetyl-CoA (M00036)
- beta-Oxidation, acyl-CoA synthesis (M00086)
- GABA biosynthesis, eukaryotes, putrescine => GABA (M00135)
- Lactosylceramide biosynthesis (M00066)
- N-glycan precursor biosynthesis (M00055)
- Glycosaminoglycan biosynthesis, linkage tetrasaccharide (M00057)
- Glycosaminoglycan biosynthesis, chondroitin sulfate backbone (M00058)
- Glycosaminoglycan biosynthesis, heparan sulfate backbone (M00059)
- Cysteine biosynthesis, homocysteine + serine => cysteine (M00338)
- Melatonin biosynthesis, animals, tryptophan => serotonin => melatonin (M00037)
- Tryptophan metabolism, tryptophan => kynurenine => 2-aminomuconate (M00038)
- Catecholamine biosynthesis, tyrosine => dopamine => noradrenaline => adrenaline (M00042)
- Histidine degradation, histidine => N-formiminoglutamate => glutamate (M00045)
- Creatine pathway (M00047)
- NADH dehydrogenase (ubiquinone) Fe-S protein/flavoprotein complex, mitochondria (M00143)
- NADH dehydrogenase (ubiquinone) 1 beta subcomplex (M00147)
- Succinate dehydrogenase (ubiquinone) (M00148)
- Citrate cycle, first carbon oxidation, oxaloacetate => 2-oxoglutarate (M00010)
- Citrate cycle, second carbon oxidation, 2-oxoglutarate => oxaloacetate (M00011)
- Glycolysis, core module involving three-carbon compounds (M00002)
- Gluconeogenesis, oxaloacetate => fructose-6P (M00003)
- PRPP biosynthesis, ribose-5P => PRPP (M00005)
- Pentose phosphate pathway, oxidative phase, glucose-6P => ribulose-5P (M00006)
- Glycolysis (Embden-Meyerhof pathway), glucose => pyruvate (M00001)
- Glutathione biosynthesis, glutamate => glutathione (M00118)
- Fatty acid elongation in endoplasmic reticulum (M00415)
- Pentose phosphate pathway, non-oxidative phase, fructose-6P => ribose-5P (M00007)
- Cholecalciferol biosynthesis (M00103)
- Glucuronate pathway (uronate pathway) (M00014)
- Proline biosynthesis, glutamate => proline (M00015)
- Coenzyme A biosynthesis, pantothenate => CoA (M00120)
- C5 isoprenoid biosynthesis, mevalonate pathway (M00095)
- Acylglycerol degradation (M00098)
- Sphingosine biosynthesis (M00099)
- Sphingosine degradation (M00100)
- Cholesterol biosynthesis, FPP => cholesterol (M00101)
- Purine degradation, xanthine => urea (M00546)
- UDP-Glc biosynthesis, Glc => UDP-Glc (M00549)
- Betaine biosynthesis, choline => betaine (M00555)
- Glycine cleavage system (M00621)
- UDP-Gal biosynthesis, Gal => UDP-Gal (M00554)
- Sulfoglycolipids biosynthesis, ceramide/1-alkyl-2-acylglycerol => sulfatide/seminolipid (M00067)
- Glycosphingolipid biosynthesis, ganglio series, LacCer => GT3 (M00069)
- Glycosphingolipid biosynthesis, neolacto-series, LacCer => nLc4Cer (M00071)
- N-glycosylation by oligosaccharyltransferase (M00072)
- N-glycan precursor trimming (M00073)
- N-glycan biosynthesis, complex type (M00075)
- Dermatan sulfate degradation (M00076)
- Chondroitin sulfate degradation (M00077)
- V-type ATPase, eukaryotes (M00160)
- Heparan sulfate degradation (M00078)
- Keratan sulfate degradation (M00079)
- Fatty acid biosynthesis, initiation (M00082)
- Fatty acid biosynthesis, elongation (M00083)
- Pyruvate oxidation, pyruvate => acetyl-CoA (M00307)
- Fatty acid elongation in mitochondria (M00085)
- beta-Oxidation (M00087)
- Triacylglycerol biosynthesis (M00089)
- Phosphatidylcholine (PC) biosynthesis, choline => PC (M00090)
- Phosphatidylcholine (PC) biosynthesis, PE => PC (M00091)
- Phosphatidylethanolamine (PE) biosynthesis, ethanolamine => PE (M00092)
- Ceramide biosynthesis (M00094)
- beta-Oxidation, peroxisome, VLCFA (M00861)
- Fatty acid biosynthesis in mitochondria, animals (M00873)
- Heme biosynthesis, animals and fungi, glycine => heme (M00868)
- Tetrahydrobiopterin biosynthesis, GTP => BH4 (M00842)
- Arginine biosynthesis, ornithine => arginine (M00844)
- Glycogen degradation, glycogen => glucose-6P (M00855)
- Glycogen biosynthesis, glucose-1P => glycogen/starch (M00854)
- Lipoic acid biosynthesis, eukaryotes, octanoyl-ACP => dihydrolipoyl-H (M00882)
- Lipoic acid biosynthesis, animals and bacteria, octanoyl-ACP => dihydrolipoyl-H => dihydrolipoyl-E2 (M00883)
- Molybdenum cofactor biosynthesis, GTP => molybdenum cofactor (M00880)
- UDP-GlcNAc biosynthesis, eukaryotes, Fru-6P => UDP-GlcNAc (M00892)
- O-glycan biosynthesis, mannose type (core M3) (M00872)
- Pyrimidine deoxyribonucleotide biosynthesis, UDP => dTTP (M00938)
- Proline degradation, proline => glutamate (M00970)
- Proline metabolism (M00972)
- Guanine ribonucleotide degradation, GMP => Urate (M00959)
- CMP-Neu5Ac/Neu5Gc biosynthesis, animals, UDP-GlcNAc => CMP-Neu5Ac => CMP-Neu5Gc (M00955)
- Betaine metabolism, animals, betaine => glycine (M00974)
- Adenine ribonucleotide degradation, AMP => Urate (M00958)
- NAD biosynthesis, tryptophan => quinolinate => NAD (M00912)
- GDP-L-Fuc biosynthesis, GDP-Man => GDP-L-Fuc (M01016)
- GPI-anchor remodeling (M00983)
- UDP-GlcNAc biosynthesis, GlcNAc => UDP-GlcNAc (M01003)
- GDP-Man biosynthesis, Man => GDP-Man (M01015)
- GDP-Man biosynthesis, Fru-6P => GDP-Man (M01000)
- C19-Steroid hormone biosynthesis, pregnenolone => testosterone => dihydrotestosterone (M00976)
